A KEGG organism pathway
Organism: Chlamydia trachomatis L1/1322/p2 (Prokaryotes > Bacteria > Chlamydiota > Chlamydia)
The steps and any description are KEGG's general ones. This genome's genes are matched to them by orthology.

[Reactions]
  5'-Methylthioadenosine => S-Methyl-5-thio-D-ribose 1-phosphate. 5'-Methylthioadenosine + Orthophosphate <=> Adenine + S-Methyl-5-thio-D-ribose 1-phosphate (R01402, EC 2.4.2.28). Catalysed by purine-nucleoside/S-methyl-5'-thioadenosine phosphorylase / adenosine deaminase: L11322_00058.
  L-Aspartate => 4-Phospho-L-aspartate. ATP + L-Aspartate <=> ADP + 4-Phospho-L-aspartate (R00480, EC 2.7.2.4). Catalysed by aspartate kinase: L11322_00376.
  4-Phospho-L-aspartate => L-Aspartate 4-semialdehyde. L-Aspartate 4-semialdehyde + Orthophosphate + NADP+ <=> 4-Phospho-L-aspartate + NADPH + H+ (R02291, EC 1.2.1.11). Catalysed by aspartate-semialdehyde dehydrogenase: L11322_00377.
  3-Sulfino-L-alanine => 3-Sulfinylpyruvate. 3-Sulfino-L-alanine + 2-Oxoglutarate <=> 3-Sulfinylpyruvate + L-Glutamate (R02619, EC 2.6.1.1). Catalysed by aspartate aminotransferase: L11322_00670.
  L-Cysteine <=> Mercaptopyruvate. L-Cysteine + 2-Oxoglutarate <=> Mercaptopyruvate + Glutamate (R00896, EC 2.6.1.1). Catalysed by aspartate aminotransferase: L11322_00670.
  L-Cysteate <=> 3-Sulfopyruvate. L-Cysteate + 2-Oxoglutarate <=> 3-Sulfopyruvate + L-Glutamate (R02433, EC 2.6.1.1). Catalysed by aspartate aminotransferase: L11322_00670.
  (2R)-3-Sulfolactate <=> 3-Sulfopyruvate. (2R)-3-Sulfolactate + NAD+ <=> 3-Sulfopyruvate + NADH + H+ (R07136, EC 1.1.1.37). Catalysed by malate dehydrogenase: L11322_00390.

This pathway is Cysteine and methionine metabolism - Chlamydia trachomatis L1/1322/p2.
KEGG pathway ctrp00270
Class: Metabolism > Amino acid metabolism
